One subsystem of AGORA2 Salmonella enterica subsp enterica serovar Dublin str CT 02021853, a genome-scale metabolic model of Salmonella enterica subsp enterica serovar Dublin str CT 02021853, version 2.01: 19 reactions and 29 genes.

- L-aspartate + H2O + O2 → Hydrogen peroxide + Ammonium + Oxaloacetate in the cytosol. L-aspartate oxidase (EC 1.4.3.16), encoded by SED_RS14480 or WP_000989179.1.
- L-aspartate + Fumarate → H+ + Iminoaspartate + Succinate in the cytosol. L-aspartate oxidase (EC 1.4.3.16), no gene assigned.
- Dihydroxyacetone phosphate + Iminoaspartate → 2 H2O + phosphate + quinolinate(2-) in the cytosol. quinolinate synthase (EC 4.1.99.-), encoded by 439851.8.906.peg.
- 2 H+ + 5-Phospho-alpha-D-ribose 1-diphosphate + quinolinate(2-) → CO2 + Nicotinate D-ribonucleotide + Diphosphate in the cytosol. Nicotinate-Nucleotide Diphosphorylase (Carboxylating) (EC 2.4.2.19), encoded by 439851.8.245.peg.
- ATP + H+ + Nicotinate D-ribonucleotide → Deamino-NAD+ + Diphosphate in the cytosol. Nicotinate-Nucleotide Adenylyltransferase (EC 2.7.7.1, 2.7.7.18), encoded by 439851.8.814.peg.
- ATP + Deamino-NAD+ + Ammonium → AMP + H+ + NAD+ + Diphosphate in the cytosol. NAD synthase (nh3) (EC 6.3.1.5, 6.3.5.1), encoded by 439851.8.2061.peg.
- ATP + Deamino-NAD+ + L-glutamine + H2O → AMP + L-glutamate + H+ + NAD+ + Diphosphate in the cytosol. NAD Synthase (Glutamine-Hydrolysing) (EC 6.3.5.1), encoded by WP_000970028.1.
- 5,6-Dimethylbenzimidazole + Nicotinate D-ribonucleotide → N1-(5-Phospho-alpha-D-ribosyl)-5,6-dimethylbenzimidazole + H+ + Nicotinate in the cytosol. Nicotinate-nucleotide dimethylbenzimidazole phosphoribosyltransferase (EC 2.4.2.21), encoded by WP_001193983.1 or SED_RS11610.
- H+ + Nicotinate + 5-Phospho-alpha-D-ribose 1-diphosphate → Nicotinate D-ribonucleotide + Diphosphate in the cytosol. NAPRTase (EC 2.4.2.11), encoded by SED_RS05510 or WP_000191404.1.
- H2O + Nicotinate D-ribonucleotide → Nicotinate D-ribonucleoside + phosphate in the cytosol. Nicotinate D-Ribonucleotide Phosphohydrolase (EC 3.1.3.-, 3.1.3.5), encoded by SED_RS00620 or SED_RS02955 or SED_RS21660.
- H+ + Nicotinate + alpha-D-Ribose 1-phosphate ⇌ Nicotinate D-ribonucleoside + phosphate in the cytosol. nucleotide phosphatase (EC 2.4.2.1), encoded by SED_RS23900 or (WP_000224865.1 or WP_001119760.1).
- L-aspartate + O2 → Hydrogen peroxide + H+ + Iminoaspartate in the cytosol. L-aspartate oxidase (EC 1.4.3.16), encoded by 439851.8.2953.peg.
- ATP + NAD+ → ADP + H+ + NADP+ in the cytosol. NAD Kinase (EC 2.7.1.23), encoded by SED_RS14675.
- dTTP + NAD+ → dTDP + H+ + NADP+ in the cytosol. NAD kinase (dTTP) (EC 2.7.1.23), encoded by SED_RS14675.
- ATP + H+ + NMN → NAD+ + Diphosphate in the cytosol. nicotinamide-nucleotide adenylyltransferase (EC 2.7.7.1, 2.7.7.18), encoded by SED_RS23930 or SED_RS03960.
- ADP + H+ + NMN → ATP + N-Ribosylnicotinamide in the cytosol. NMN phosphatase (EC 3.1.3.2), encoded by SED_RS23930 or SED_RS00680.
- phosphate + N-Ribosylnicotinamide ⇌ H+ + Nicotinamide + alpha-D-Ribose 1-phosphate in the cytosol. Purine-Nucleoside Phosphorylase (EC 2.4.2.-, 2.4.2.1), encoded by SED_RS23900 or (WP_001119760.1 or WP_000224865.1).
- H2O + Nicotinamide → Nicotinate + Ammonium in the cytosol. nicotinamidase (EC 3.5.1.19), encoded by WP_000106466.1 or SED_RS10215.
- NAD+ + NADPH ⇌ NADH + NADP+ in the cytosol. NAD(P) transhydrogenase (B-specific) (EC 1.6.1.1), encoded by (WP_001120788.1 or SED_RS21780) or SED_RS09275 or (WP_000014059.1 or SED_RS09270).

Subsystem: NAD metabolism